D-fructuronate degradation in Coprobacillus cateniformis
Subsystem of Generated by homology with MetaCyc database (JunGeng/Microbiota-D3), a genome-scale metabolic model of Coprobacillus cateniformis. It holds 3 reactions and 7 genes.

1. D-mannonate dehydratase, EC 4.2.1.8
   D-mannonate => 2-dehydro-3-deoxy-D-gluconate + H2O  (system)
   Genes: uxuA

2. 2-keto-3-deoxygluconate kinase;2-dehydro-3-deoxygluconokinase;2-keto-3-deoxy-gluconate kinase;2-dehydro-3-deoxy-D-gluconate kinase;2-dehydro-3-deoxygluconate kinase, EC 2.7.1.178, 2.7.1.45
   2-dehydro-3-deoxy-D-gluconate + ATP => 2-dehydro-3-deoxy-D-gluconate 6-phosphate + ADP + H+  (system)
   Genes: HMPREF0273_RS0108330 or WP_008787255.1 or WP_008787555.1

3. 2-dehydro-3-deoxy-D-gluconate-6-phosphate aldolase;2-keto-3-deoxygluconate 6-phosphate aldolase;2-dehydro-3-deoxy-phosphogluconate aldolase;2-dehydro-3-deoxy-D-gluconate-6-phosphate D-glyceraldehyde-3-phosphate-lyase (pyruvate-forming), EC 4.1.2.55, 4.1.2.14
   2-dehydro-3-deoxy-D-gluconate 6-phosphate => D-glyceraldehyde 3-phosphate + pyruvate  (system)
   Genes: HMPREF0273_RS0108335 or HMPREF0273_RS0108050 or dagF

Genes: HMPREF0273_RS0108335, HMPREF0273_RS0108050, dagF, HMPREF0273_RS0108330, WP_008787255.1, WP_008787555.1, uxuA